Pathway: Metabolic pathways - Burkholderia mallei 2002734299 (part 5 of 10)
KEGG pathway bmab01100
Organism: Burkholderia mallei 2002734299 (Prokaryotes > Bacteria > Betaproteobacteria > Burkholderia)
Derived from the reference map by orthology, which does not show that the pathway is active here.

[Cobalamin biosynthesis, anaerobic, uroporphyrinogen III => sirohydrochlorin => cobyrinate a,c-diamide (module M00924, partly present)]
(12) Cobalt-precorrin 8 <=> Cobyrinate (R05814, EC 5.4.99.60). Catalysed by precorrin-8X/cobalt-precorrin-8 methylmutase: BM45_1747.
(13) Cobyrinate <=> Cob(II)yrinate a,c diamide. Cobyrinate + 2 L-Glutamine + 2 ATP + 2 H2O <=> Cob(II)yrinate a,c diamide + 2 L-Glutamate + 2 ADP + 2 Orthophosphate (R05815, EC 6.3.5.11). Catalysed by cobyrinic acid a,c-diamide synthase: BM45_1760.

[Cobalamin biosynthesis, aerobic, uroporphyrinogen III => precorrin 2 => cobyrinate a,c-diamide (module M00925, partly present)]
(1) Uroporphyrinogen III <=> Precorrin 2. Reaction R03194 (cobA, BM45_1138), as in step 1 of module M00924.
(2) Precorrin 2 <=> Precorrin 3A. S-Adenosyl-L-methionine + Precorrin 2 <=> S-Adenosyl-L-homocysteine + Precorrin 3A + H+ (R03948, EC 2.1.1.130). Catalysed by precorrin-2/cobalt-factor-2 C20-methyltransferase: cobI.
(3) Precorrin 3A <=> Precorrin 3B. Precorrin 3A + Oxygen + NADH + H+ <=> Precorrin 3B + NAD+ + H2O (R05217, EC 1.14.13.83). Catalysed by precorrin-3B synthase: cobG (BM45_1746).
(4) Precorrin 3B <=> Precorrin 4. S-Adenosyl-L-methionine + Precorrin 3B <=> S-Adenosyl-L-homocysteine + Precorrin 4 (R05180, EC 2.1.1.131). Catalysed by cobalt-precorrin 5A hydrolase / cobalt-factor III methyltransferase / precorrin-3B C17-methyltransferase: cobJ.
(5) Precorrin 4 <=> Precorrin 5. S-Adenosyl-L-methionine + Precorrin 4 <=> S-Adenosyl-L-homocysteine + Precorrin 5 (R05181, EC 2.1.1.133). Catalysed by precorrin-4/cobalt-precorrin-4 C11-methyltransferase: cobM.
(6) Precorrin 5 <=> Precorrin 6X. Reaction R05219. No gene is listed for this step.
(7) Precorrin 6X <=> Precorrin 6Y. Precorrin 6Y + NADP+ <=> Precorrin 6X + NADPH + H+ (R05150, EC 1.3.1.54). Catalysed by precorrin-6A/cobalt-precorrin-6A reductase: BM45_1743.
(8) Precorrin 6Y <=> Precorrin 8X. 2 S-Adenosyl-L-methionine + Precorrin 6Y <=> 2 S-Adenosyl-L-homocysteine + Precorrin 8X + CO2 (R05149, EC 2.1.1.132). Catalysed by precorrin-6B C5,15-methyltransferase / cobalt-precorrin-6B C5,C15-methyltransferase: cbiT.
(9) Precorrin 8X <=> Hydrogenobyrinate (R05177, EC 5.4.99.61). Catalysed by precorrin-8X/cobalt-precorrin-8 methylmutase: BM45_1747.
(10) Hydrogenobyrinate <=> Hydrogenobyrinate a,c diamide. Hydrogenobyrinate + 2 L-Glutamine + 2 ATP + 2 H2O <=> Hydrogenobyrinate a,c diamide + 2 Orthophosphate + 2 L-Glutamate + 2 ADP (R05224, EC 6.3.5.9). Catalysed by cobyrinic acid a,c-diamide synthase: BM45_1760.
(11) Hydrogenobyrinate a,c diamide <=> Cob(II)yrinate a,c diamide. Hydrogenobyrinate a,c diamide + Cobalt ion + ATP + H2O <=> Cob(II)yrinate a,c diamide + Orthophosphate + ADP + H+ (R05227, EC 6.6.1.2). Catalysed by cobaltochelatase CobN: cobN (BM45_1755).

[KDO2-lipid A biosynthesis, Raetz pathway, LpxL-LpxM type (module M00060, partly present)]
(1) UDP-N-acetyl-alpha-D-glucosamine <=> UDP-3-O-(3-hydroxytetradecanoyl)-N-acetylglucosamine. (3R)-3-Hydroxytetradecanoyl-[acyl-carrier protein] + UDP-N-acetyl-alpha-D-glucosamine <=> Acyl-carrier protein + UDP-3-O-(3-hydroxytetradecanoyl)-N-acetylglucosamine (R04567, EC 2.3.1.129). Catalysed by UDP-N-acetylglucosamine acyltransferase: lpxA (BM45_1372).
(2) UDP-3-O-(3-hydroxytetradecanoyl)-N-acetylglucosamine <=> UDP-3-O-(3-hydroxytetradecanoyl)-D-glucosamine. UDP-3-O-(3-hydroxytetradecanoyl)-N-acetylglucosamine + H2O <=> UDP-3-O-(3-hydroxytetradecanoyl)-D-glucosamine + Acetate (R04587, EC 3.5.1.108). Catalysed by UDP-3-O-[3-hydroxymyristoyl] N-acetylglucosamine deacetylase: BM45_2454, lpxC (BM45_2706).
(3) UDP-3-O-(3-hydroxytetradecanoyl)-D-glucosamine <=> UDP-2,3-bis(3-hydroxytetradecanoyl)glucosamine. UDP-3-O-(3-hydroxytetradecanoyl)-D-glucosamine + (3R)-3-Hydroxytetradecanoyl-[acyl-carrier protein] <=> UDP-2,3-bis(3-hydroxytetradecanoyl)glucosamine + Acyl-carrier protein (R04550, EC 2.3.1.191). Catalysed by UDP-3-O-[3-hydroxymyristoyl] glucosamine N-acyltransferase: lpxD (BM45_1370).
(4) UDP-2,3-bis(3-hydroxytetradecanoyl)glucosamine <=> Lipid X. UDP-2,3-bis(3-hydroxytetradecanoyl)glucosamine + H2O <=> UMP + Lipid X (R04549, EC 3.6.1.54). Catalysed by UDP-2,3-diacylglucosamine hydrolase: lpxH (BM45_1267).
(5) UDP-2,3-bis(3-hydroxytetradecanoyl)glucosamine + Lipid X <=> Lipid A disaccharide. UDP-2,3-bis(3-hydroxytetradecanoyl)glucosamine + Lipid X <=> UDP + Lipid A disaccharide (R04606, EC 2.4.1.182). Catalysed by lipid-A-disaccharide synthase: lpxB (BM45_1373).
(6) Lipid A disaccharide <=> 2,3,2'3'-Tetrakis(3-hydroxytetradecanoyl)-D-glucosaminyl-1,6-beta-D-glucosamine 1,4'-bisphosphate. ATP + Lipid A disaccharide <=> ADP + 2,3,2'3'-Tetrakis(3-hydroxytetradecanoyl)-D-glucosaminyl-1,6-beta-D-glucosamine 1,4'-bisphosphate (R04657, EC 2.7.1.130). Catalysed by tetraacyldisaccharide 4'-kinase: lpxK (BM45_2440).
(7) 2,3,2'3'-Tetrakis(3-hydroxytetradecanoyl)-D-glucosaminyl-1,6-beta-D-glucosamine 1,4'-bisphosphate <=> 3-Deoxy-D-manno-octulosonyl-lipid IV(A). 2,3,2'3'-Tetrakis(3-hydroxytetradecanoyl)-D-glucosaminyl-1,6-beta-D-glucosamine 1,4'-bisphosphate + CMP-3-deoxy-D-manno-octulosonate <=> 3-Deoxy-D-manno-octulosonyl-lipid IV(A) + CMP (R04658, EC 2.4.99.12). Catalysed by 3-deoxy-D-manno-octulosonic-acid transferase: BM45_732.
(8) 3-Deoxy-D-manno-octulosonyl-lipid IV(A) <=> KDO2-lipid IVA. 3-Deoxy-D-manno-octulosonyl-lipid IV(A) + CMP-3-deoxy-D-manno-octulosonate <=> KDO2-lipid IVA + CMP (R05074, EC 2.4.99.13). Catalysed by 3-deoxy-D-manno-octulosonic-acid transferase: BM45_732.
(9) KDO2-lipid IVA <=> Lauroyl-KDO2-lipid IV(A). Dodecanoyl-[acyl-carrier protein] + KDO2-lipid IVA <=> Lauroyl-KDO2-lipid IV(A) + Acyl-carrier protein (R05146, EC 2.3.1.241). Catalysed by Kdo2-lipid IVA lauroyltransferase/acyltransferase: BM45_370.
(10) Lauroyl-KDO2-lipid IV(A) <=> KDO2-lipid A. Reaction R05075. No gene is listed for this step.

[Methionine biosynthesis, aspartate => homoserine => methionine (module M00017, partly present)]
(1) L-Aspartate <=> 4-Phospho-L-aspartate. Reaction R00480 (BM45_1275), as in step 1 of module M00016.
(2) 4-Phospho-L-aspartate <=> L-Aspartate 4-semialdehyde. Reaction R02291 (asd), as in step 2 of module M00016.
(3) L-Aspartate 4-semialdehyde <=> L-Homoserine. Reaction R01773 (BM45_1519), as in step 3 of module M00018. Alternatively: Reaction R01775 (BM45_1519), as in step 3 of module M00018.
(4) L-Homoserine <=> O-Succinyl-L-homoserine. Succinyl-CoA + L-Homoserine <=> CoA + O-Succinyl-L-homoserine (R01777, EC 2.3.1.46). Catalysed by homoserine O-acetyltransferase/O-succinyltransferase: metX (BM45_385).
(5) O-Succinyl-L-homoserine <=> L-Cystathionine. Reaction R03260. No gene is listed for this step.
(6) From the product of step 3: L-Homoserine <=> O-Phospho-L-homoserine. Reaction R01771 (thrB), as in step 4 of module M00018.
(7) O-Phospho-L-homoserine <=> L-Cystathionine. Reaction R13363. No gene is listed for this step.
(8) L-Cystathionine <=> L-Homocysteine. L-Cystathionine + H2O <=> L-Homocysteine + Ammonia + Pyruvate (R01286, EC 4.4.1.13). Catalysed by cysteine-S-conjugate beta-lyase: metC (BM45_1583).
(9) L-Homocysteine <=> L-Methionine. 5-Methyltetrahydrofolate + L-Homocysteine <=> Tetrahydrofolate + L-Methionine (R00946, EC 2.1.1.13). Catalysed by 5-methyltetrahydrofolate--homocysteine methyltransferase: metH (BM45_2726), BM45_2727. Alternatively: 5-Methyltetrahydropteroyltri-L-glutamate + L-Homocysteine <=> Tetrahydropteroyltri-L-glutamate + L-Methionine (R04405, EC 2.1.1.14). Catalysed by 5-methyltetrahydropteroyltriglutamate--homocysteine methyltransferase: metE (BM45_2390).

[Reductive citrate cycle (Arnon-Buchanan cycle) (module M00173, partly present)]
(1) Acetyl-CoA <=> Pyruvate. Reaction R01196 or R10866. No gene is listed for this step.
(2) Pyruvate <=> Phosphoenolpyruvate. ATP + Pyruvate + H2O <=> AMP + Phosphoenolpyruvate + Orthophosphate (R00199, EC 2.7.9.2). Catalysed by pyruvate, water dikinase: ppsA (BM45_1380).
(3) Phosphoenolpyruvate <=> Oxaloacetate. Orthophosphate + Oxaloacetate <=> H2O + Phosphoenolpyruvate + CO2 (R00345, EC 4.1.1.31). Catalysed by phosphoenolpyruvate carboxylase: BM45_1136.
(4) Oxaloacetate <=> (S)-Malate. Reaction R00342 (mdh), as in step 10 of module M00009.
(5) (S)-Malate <=> Fumarate. Reaction R01082 (BM45_4720, fumC), as in step 9 of module M00009.
(6) Fumarate <=> Succinate. Reaction R02164 (sdhA, BM45_4096, BM45_4533, sdhC, sdhD), as in step 8 of module M00009.
(7) Succinate <=> Succinyl-CoA. Reaction R00405 (sucD, sucC), as in step 7 of module M00009.
(8) Succinyl-CoA <=> 2-Oxoglutarate. Reaction R01197. No gene is listed for this step.
(9) 2-Oxoglutarate <=> Isocitrate. Reaction R00267 (icd), as in step 3 of module M00009.
(10) Isocitrate <=> cis-Aconitate. Reaction R01900 (acnA), as in step 2 of module M00009.
(11) cis-Aconitate <=> Citrate. Reaction R01325 (acnA), as in step 2 of module M00009.
(12) Citrate <=> (3S)-Citryl-CoA. Reaction R01322. No gene is listed for this step.
(13) (3S)-Citryl-CoA <=> Oxaloacetate + Acetyl-CoA. Reaction R00354. No gene is listed for this step.

[Pimeloyl-ACP biosynthesis, BioC-BioH pathway, malonyl-ACP => pimeloyl-ACP (module M00572, partly present)]
(1) Malonyl-[acyl-carrier protein] <=> Malonyl-[acp] methyl ester. S-Adenosyl-L-methionine + Malonyl-[acyl-carrier protein] <=> S-Adenosyl-L-homocysteine + Malonyl-[acp] methyl ester (R09543, EC 2.1.1.197). Catalysed by malonyl-CoA O-methyltransferase: BM45_2796.
(2) Malonyl-[acp] methyl ester <=> 3-Ketoglutaryl-[acp] methyl ester. Malonyl-[acp] methyl ester + Malonyl-[acyl-carrier protein] <=> 3-Ketoglutaryl-[acp] methyl ester + CO2 + Acyl-carrier protein (R10115, EC 2.3.1.179). Catalysed by 3-oxoacyl-[acyl-carrier-protein] synthase II: fabF.
(3) 3-Ketoglutaryl-[acp] methyl ester <=> 3-Hydroxyglutaryl-[acp] methyl ester. 3-Ketoglutaryl-[acp] methyl ester + NADPH + H+ <=> 3-Hydroxyglutaryl-[acp] methyl ester + NADP+ (R10116, EC 1.1.1.100). Catalysed by 3-oxoacyl-[acyl-carrier protein] reductase: BM45_1141, BM45_2213, BM45_3242, BM45_3499, fabG.
(4) 3-Hydroxyglutaryl-[acp] methyl ester <=> Enoylglutaryl-[acp] methyl ester. 3-Hydroxyglutaryl-[acp] methyl ester <=> Enoylglutaryl-[acp] methyl ester + H2O (R10117, EC 4.2.1.59). Catalysed by 3-hydroxyacyl-[acyl-carrier-protein] dehydratase: fabZ.
(5) Enoylglutaryl-[acp] methyl ester <=> Glutaryl-[acp] methyl ester. Enoylglutaryl-[acp] methyl ester + NADPH + H+ <=> Glutaryl-[acp] methyl ester + NADP+ (R10118, EC 1.3.1.10). Catalysed by enoyl-[acyl-carrier protein] reductase I: BM45_1312, BM45_3663.
(6) Glutaryl-[acp] methyl ester <=> 3-Ketopimeloyl-[acp] methyl ester. Glutaryl-[acp] methyl ester + Malonyl-[acyl-carrier protein] <=> 3-Ketopimeloyl-[acp] methyl ester + CO2 + Acyl-carrier protein (R10119, EC 2.3.1.179). Catalysed by 3-oxoacyl-[acyl-carrier-protein] synthase II: fabF.
(7) 3-Ketopimeloyl-[acp] methyl ester <=> 3-Hydroxypimeloyl-[acp] methyl ester. 3-Ketopimeloyl-[acp] methyl ester + NADPH + H+ <=> 3-Hydroxypimeloyl-[acp] methyl ester + NADP+ (R10120, EC 1.1.1.100). Catalysed by 3-oxoacyl-[acyl-carrier protein] reductase: BM45_1141, BM45_2213, BM45_3242, BM45_3499, fabG.
(8) 3-Hydroxypimeloyl-[acp] methyl ester <=> Enoylpimeloyl-[acp] methyl ester. 3-Hydroxypimeloyl-[acp] methyl ester <=> Enoylpimeloyl-[acp] methyl ester + H2O (R10121, EC 4.2.1.59). Catalysed by 3-hydroxyacyl-[acyl-carrier-protein] dehydratase: fabZ.
(9) Enoylpimeloyl-[acp] methyl ester <=> Pimeloyl-[acyl-carrier protein] methyl ester. Enoylpimeloyl-[acp] methyl ester + NADPH + H+ <=> Pimeloyl-[acyl-carrier protein] methyl ester + NADP+ (R10122, EC 1.3.1.10). Catalysed by enoyl-[acyl-carrier protein] reductase I: BM45_1312, BM45_3663.
(10) Pimeloyl-[acyl-carrier protein] methyl ester <=> Pimeloyl-[acyl-carrier protein]. Reaction R09725. No gene is listed for this step.

[Riboflavin biosynthesis, plants and bacteria, GTP => riboflavin/FMN/FAD (module M00125, partly present)]
(1) GTP <=> 2,5-Diamino-6-(5-phospho-D-ribosylamino)pyrimidin-4(3H)-one. GTP + 4 H2O <=> Formate + 2,5-Diamino-6-(5-phospho-D-ribosylamino)pyrimidin-4(3H)-one + 2 Orthophosphate (R00425, EC 3.5.4.25). Catalysed by GTP cyclohydrolase II: ribA (BM45_3260), BM45_3451; 3,4-dihydroxy 2-butanone 4-phosphate synthase / GTP cyclohydrolase II: ribB (BM45_771).
(2) 2,5-Diamino-6-(5-phospho-D-ribosylamino)pyrimidin-4(3H)-one <=> 5-Amino-6-(5'-phosphoribosylamino)uracil. 2,5-Diamino-6-(5-phospho-D-ribosylamino)pyrimidin-4(3H)-one + H2O <=> 5-Amino-6-(5'-phosphoribosylamino)uracil + Ammonia (R03459, EC 3.5.4.26). Catalysed by diaminohydroxyphosphoribosylaminopyrimidine deaminase / 5-amino-6-(5-phosphoribosylamino)uracil reductase: ribD (BM45_773).
(3) 5-Amino-6-(5'-phosphoribosylamino)uracil <=> 5-Amino-6-(5'-phospho-D-ribitylamino)uracil. 5-Amino-6-(5'-phospho-D-ribitylamino)uracil + NADP+ <=> 5-Amino-6-(5'-phosphoribosylamino)uracil + NADPH + H+ (R03458, EC 1.1.1.193). Catalysed by diaminohydroxyphosphoribosylaminopyrimidine deaminase / 5-amino-6-(5-phosphoribosylamino)uracil reductase: ribD.
(4) 5-Amino-6-(5'-phospho-D-ribitylamino)uracil <=> 5-Amino-6-(1-D-ribitylamino)uracil. Reaction R07280. No gene is listed for this step.
(5) New starting compound: D-Ribulose 5-phosphate <=> L-3,4-Dihydroxybutan-2-one 4-phosphate. D-Ribulose 5-phosphate <=> L-3,4-Dihydroxybutan-2-one 4-phosphate + Formate (R07281, EC 4.1.99.12). Catalysed by 3,4-dihydroxy 2-butanone 4-phosphate synthase: ribB (BM45_552); 3,4-dihydroxy 2-butanone 4-phosphate synthase / GTP cyclohydrolase II: ribB.
(6) 5-Amino-6-(1-D-ribitylamino)uracil + L-3,4-Dihydroxybutan-2-one 4-phosphate <=> 6,7-Dimethyl-8-(D-ribityl)lumazine. 5-Amino-6-(1-D-ribitylamino)uracil + L-3,4-Dihydroxybutan-2-one 4-phosphate <=> 6,7-Dimethyl-8-(D-ribityl)lumazine + 2 H2O + Orthophosphate (R04457, EC 2.5.1.78). Catalysed by 6,7-dimethyl-8-ribityllumazine synthase: ribH (BM45_770).
(7) 6,7-Dimethyl-8-(D-ribityl)lumazine <=> Riboflavin. 2 6,7-Dimethyl-8-(D-ribityl)lumazine <=> Riboflavin + 5-Amino-6-(1-D-ribitylamino)uracil (R00066, EC 2.5.1.9). Catalysed by riboflavin synthase: ribE (BM45_772).
(8) Riboflavin <=> FMN. ATP + Riboflavin <=> ADP + FMN (R00549, EC 2.7.1.26). Catalysed by riboflavin kinase / FMN adenylyltransferase: ribF (BM45_2427).
(9) FMN <=> FAD. ATP + FMN <=> Diphosphate + FAD (R00161, EC 2.7.7.2). Catalysed by riboflavin kinase / FMN adenylyltransferase: ribF.

[Leucine degradation, leucine => acetoacetate + acetyl-CoA (module M00036, partly present)]
(1) L-Leucine <=> 4-Methyl-2-oxopentanoate. L-Leucine + 2-Oxoglutarate <=> 4-Methyl-2-oxopentanoate + L-Glutamate (R01090, EC 2.6.1.42). Catalysed by branched-chain amino acid aminotransferase: ilvE.
(2) 4-Methyl-2-oxopentanoate + Enzyme N6-(lipoyl)lysine => [Dihydrolipoyllysine-residue (2-methylpropanoyl)transferase] S-(3-methylbutanoyl)dihydrolipoyllysine. 4-Methyl-2-oxopentanoate + Thiamin diphosphate <=> 3-Methyl-1-hydroxybutyl-ThPP + CO2 (R07601, EC 1.2.4.4). Catalysed by 2-oxoisovalerate dehydrogenase E1 component subunit alpha: bkdA1 (BM45_4521); 2-oxoisovalerate dehydrogenase E1 component subunit beta: bkdA2 (BM45_4522). Then: 3-Methyl-1-hydroxybutyl-ThPP + Enzyme N6-(lipoyl)lysine <=> [Dihydrolipoyllysine-residue (2-methylpropanoyl)transferase] S-(3-methylbutanoyl)dihydrolipoyllysine + Thiamin diphosphate (R07602, EC 1.2.4.4). Catalysed by 2-oxoisovalerate dehydrogenase E1 component subunit alpha: bkdA1; 2-oxoisovalerate dehydrogenase E1 component subunit beta: bkdA2.
(3) [Dihydrolipoyllysine-residue (2-methylpropanoyl)transferase] S-(3-methylbutanoyl)dihydrolipoyllysine <=> 3-Methylbutanoyl-CoA + Enzyme N6-(dihydrolipoyl)lysine. 3-Methylbutanoyl-CoA + Enzyme N6-(dihydrolipoyl)lysine <=> CoA + [Dihydrolipoyllysine-residue (2-methylpropanoyl)transferase] S-(3-methylbutanoyl)dihydrolipoyllysine (R04097, EC 2.3.1.168). Catalysed by 2-oxoisovalerate dehydrogenase E2 component (dihydrolipoyl transacylase): bkdB (BM45_4523).
(4) Enzyme N6-(dihydrolipoyl)lysine <=> Enzyme N6-(lipoyl)lysine. Reaction R07618 (lpdA), as in step 6 of module M00009.
(5) From the product of step 3: 3-Methylbutanoyl-CoA <=> 3-Methylcrotonyl-CoA. 3-Methylbutanoyl-CoA + FAD <=> 3-Methylcrotonyl-CoA + FADH2 (R04095, EC 1.3.8.4, 1.3.8.7). Catalysed by acyl-CoA dehydrogenase: BM45_2141, BM45_2836, BM45_400, BM45_4279; isovaleryl-CoA dehydrogenase: BM45_3223.
(6) 3-Methylcrotonyl-CoA <=> 3-Methylglutaconyl-CoA. ATP + 3-Methylcrotonyl-CoA + HCO3- <=> ADP + Orthophosphate + 3-Methylglutaconyl-CoA (R04138, EC 6.4.1.4). Catalysed by 3-methylcrotonyl-CoA carboxylase alpha subunit: BM45_3226; 3-methylcrotonyl-CoA carboxylase beta subunit: BM45_3224.
(7) 3-Methylglutaconyl-CoA <=> (S)-3-Hydroxy-3-methylglutaryl-CoA. (S)-3-Hydroxy-3-methylglutaryl-CoA <=> 3-Methylglutaconyl-CoA + H2O (R02085, EC 4.2.1.18). Catalysed by methylglutaconyl-CoA hydratase: BM45_3225.
(8) (S)-3-Hydroxy-3-methylglutaryl-CoA <=> Acetoacetate. Reaction R01360. No gene is listed for this step.

[C5 isoprenoid biosynthesis, non-mevalonate pathway (module M00096, partly present)]
(1) D-Glyceraldehyde 3-phosphate + Pyruvate <=> 1-Deoxy-D-xylulose 5-phosphate. Pyruvate + D-Glyceraldehyde 3-phosphate <=> 1-Deoxy-D-xylulose 5-phosphate + CO2 (R05636, EC 2.2.1.7). Catalysed by 1-deoxy-D-xylulose-5-phosphate synthase: dxs (BM45_4204).
(2) 1-Deoxy-D-xylulose 5-phosphate <=> 2-C-Methyl-D-erythritol 4-phosphate. 2-C-Methyl-D-erythritol 4-phosphate + NADP+ <=> 1-Deoxy-D-xylulose 5-phosphate + NADPH + H+ (R05688, EC 1.1.1.267). Catalysed by 1-deoxy-D-xylulose-5-phosphate reductoisomerase: dxr (BM45_1366).
(3) 2-C-Methyl-D-erythritol 4-phosphate <=> 4-(Cytidine 5'-diphospho)-2-C-methyl-D-erythritol. 2-C-Methyl-D-erythritol 4-phosphate + CTP <=> 4-(Cytidine 5'-diphospho)-2-C-methyl-D-erythritol + Diphosphate (R05633, EC 2.7.7.60). Catalysed by 2-C-methyl-D-erythritol 4-phosphate cytidylyltransferase: ispD (BM45_1420).
(4) 4-(Cytidine 5'-diphospho)-2-C-methyl-D-erythritol <=> 2-Phospho-4-(cytidine 5'-diphospho)-2-C-methyl-D-erythritol. 4-(Cytidine 5'-diphospho)-2-C-methyl-D-erythritol + ATP <=> 2-Phospho-4-(cytidine 5'-diphospho)-2-C-methyl-D-erythritol + ADP (R05634, EC 2.7.1.148). Catalysed by 4-diphosphocytidyl-2-C-methyl-D-erythritol kinase: ispE (BM45_2873).
(5) 2-Phospho-4-(cytidine 5'-diphospho)-2-C-methyl-D-erythritol <=> 2-C-Methyl-D-erythritol 2,4-cyclodiphosphate. 2-Phospho-4-(cytidine 5'-diphospho)-2-C-methyl-D-erythritol <=> 2-C-Methyl-D-erythritol 2,4-cyclodiphosphate + CMP (R05637, EC 4.6.1.12). Catalysed by 2-C-methyl-D-erythritol 2,4-cyclodiphosphate synthase: ispF (BM45_1421).
(6) 2-C-Methyl-D-erythritol 2,4-cyclodiphosphate <=> 1-Hydroxy-2-methyl-2-butenyl 4-diphosphate. 2-C-Methyl-D-erythritol 2,4-cyclodiphosphate + 2 Reduced ferredoxin <=> 1-Hydroxy-2-methyl-2-butenyl 4-diphosphate + H2O + 2 Oxidized ferredoxin (R08689, EC 1.17.7.1). Catalysed by (E)-4-hydroxy-3-methylbut-2-enyl-diphosphate synthase: ispG (BM45_1554). Alternatively: 1-Hydroxy-2-methyl-2-butenyl 4-diphosphate + H2O + Oxidized flavodoxin <=> 2-C-Methyl-D-erythritol 2,4-cyclodiphosphate + Reduced flavodoxin (R10859, EC 1.17.7.3). Catalysed by (E)-4-hydroxy-3-methylbut-2-enyl-diphosphate synthase: ispG.
(7) 1-Hydroxy-2-methyl-2-butenyl 4-diphosphate <=> Isopentenyl diphosphate. 1-Hydroxy-2-methyl-2-butenyl 4-diphosphate + 2 Reduced ferredoxin + 2 H+ <=> Isopentenyl diphosphate + 2 Oxidized ferredoxin + H2O (R05884, EC 1.17.7.4). Catalysed by 4-hydroxy-3-methylbut-2-en-1-yl diphosphate reductase: ispH (BM45_2415), ispH (BM45_4565).
(8) Isopentenyl diphosphate <=> Dimethylallyl diphosphate. Reaction R01123. No gene is listed for this step.

[Heme biosynthesis, bacteria, glutamyl-tRNA => coproporphyrin III => heme (module M00926, partly present)]
(1) L-Glutamyl-tRNA(Glu) <=> (S)-4-Amino-5-oxopentanoate. Reaction R04109 (hemA), as in step 2 of module M00121.
(2) (S)-4-Amino-5-oxopentanoate <=> 5-Aminolevulinate. Reaction R02272 (BM45_4561, hemL), as in step 3 of module M00121.
(3) 5-Aminolevulinate <=> Porphobilinogen. Reaction R00036 (BM45_176), as in step 4 of module M00121.
(4) Porphobilinogen <=> Hydroxymethylbilane. Reaction R00084 (hemC), as in step 5 of module M00121.
(5) Hydroxymethylbilane <=> Uroporphyrinogen III. Reaction R03165 (BM45_1138), as in step 6 of module M00121.
(6) Uroporphyrinogen III <=> Coproporphyrinogen III. Reaction R03197 (hemE), as in step 7 of module M00121.
(7) Coproporphyrinogen III <=> Coproporphyrin III. Coproporphyrinogen III + 3 Oxygen <=> Coproporphyrin III + 3 Hydrogen peroxide (R04178, EC 1.3.3.15). Catalysed by protoporphyrinogen/coproporphyrinogen III oxidase: BM45_3530.
(8) Coproporphyrin III <=> Fe-coproporphyrin III. Fe-coproporphyrin III + 2 H+ <=> Coproporphyrin III + Fe2+ (R11329, EC 4.99.1.9). Catalysed by protoporphyrin/coproporphyrin ferrochelatase: hemH.
(9) Fe-coproporphyrin III <=> Heme. Reaction R11522. No gene is listed for this step.

[Phenylacetate degradation, phenylaxetate => acetyl-CoA/succinyl-CoA (module M00878, partly present)]
(1) Phenylacetic acid <=> Phenylacetyl-CoA. ATP + Phenylacetic acid + CoA <=> AMP + Diphosphate + Phenylacetyl-CoA (R02539, EC 6.2.1.30). Catalysed by phenylacetate-CoA ligase: paaF (BM45_4857).
(2) Phenylacetyl-CoA <=> 2-(1,2-Epoxy-1,2-dihydrophenyl)acetyl-CoA. Phenylacetyl-CoA + Oxygen + NADPH + H+ <=> 2-(1,2-Epoxy-1,2-dihydrophenyl)acetyl-CoA + H2O + NADP+ (R09838, EC 1.14.13.149). Catalysed by ring-1,2-phenylacetyl-CoA epoxidase subunit PaaA: BM45_205; ring-1,2-phenylacetyl-CoA epoxidase subunit PaaB: BM45_203; ring-1,2-phenylacetyl-CoA epoxidase subunit PaaC: BM45_202; ring-1,2-phenylacetyl-CoA epoxidase subunit PaaD: BM45_201; ring-1,2-phenylacetyl-CoA epoxidase subunit PaaE: BM45_200.
(3) 2-(1,2-Epoxy-1,2-dihydrophenyl)acetyl-CoA <=> 2-Oxepin-2(3H)-ylideneacetyl-CoA (R09837, EC 5.3.3.18). Catalysed by 2-(1,2-epoxy-1,2-dihydrophenyl)acetyl-CoA isomerase: paaB (BM45_4859).
(4) 2-Oxepin-2(3H)-ylideneacetyl-CoA <=> 3-Oxo-5,6-dehydrosuberyl-CoA semialdehyde. Reaction R09836. No gene is listed for this step.
(5) 3-Oxo-5,6-dehydrosuberyl-CoA semialdehyde <=> 3-Oxo-5,6-dehydrosuberyl-CoA. Reaction R09820. No gene is listed for this step.
(6) 3-Oxo-5,6-dehydrosuberyl-CoA <=> 5-Carboxy-2-pentenoyl-CoA. 3-Oxo-5,6-dehydrosuberyl-CoA + CoA <=> 5-Carboxy-2-pentenoyl-CoA + Acetyl-CoA (R09839, EC 2.3.1.223). Catalysed by 2-(1,2-epoxy-1,2-dihydrophenyl)acetyl-CoA isomerase: paaB.
(7) 5-Carboxy-2-pentenoyl-CoA <=> (3S)-3-Hydroxyadipyl-CoA. 5-Carboxy-2-pentenoyl-CoA + H2O <=> (3S)-3-Hydroxyadipyl-CoA (R06942, EC 4.2.1.17). Catalysed by enoyl-CoA hydratase: BM45_4862; 3-hydroxyacyl-CoA dehydrogenase / enoyl-CoA hydratase / 3-hydroxybutyryl-CoA epimerase: BM45_54.
(8) (3S)-3-Hydroxyadipyl-CoA <=> 3-Oxoadipyl-CoA. (3S)-3-Hydroxyadipyl-CoA + NAD+ <=> 3-Oxoadipyl-CoA + NADH + H+ (R06941, EC 1.1.1.35). Catalysed by 3-hydroxyacyl-CoA dehydrogenase / enoyl-CoA hydratase / 3-hydroxybutyryl-CoA epimerase: BM45_54.
(9) 3-Oxoadipyl-CoA <=> Succinyl-CoA. Succinyl-CoA + Acetyl-CoA <=> CoA + 3-Oxoadipyl-CoA (R00829, EC 2.3.1.16). Catalysed by acetyl-CoA acyltransferase: BM45_1468, BM45_524.

[NAD biosynthesis, tryptophan => quinolinate => NAD (module M00912, partly present)]
(1) L-Tryptophan <=> L-Formylkynurenine. L-Tryptophan + Oxygen <=> L-Formylkynurenine (R00678, EC 1.13.11.11). Catalysed by tryptophan 2,3-dioxygenase: kynA (BM45_668).
(2) L-Formylkynurenine <=> L-Kynurenine. L-Formylkynurenine + H2O <=> Formate + L-Kynurenine (R01959, EC 3.5.1.9). Catalysed by arylformamidase: BM45_1958; arylformamidase: kynB (BM45_670).
(3) L-Kynurenine <=> 3-Hydroxy-L-kynurenine. Reaction R01960. No gene is listed for this step.
(4) 3-Hydroxy-L-kynurenine <=> 3-Hydroxyanthranilate. 3-Hydroxy-L-kynurenine + H2O <=> 3-Hydroxyanthranilate + L-Alanine (R02668, EC 3.7.1.3). Catalysed by kynureninase: kynU (BM45_669).
(5) 3-Hydroxyanthranilate <=> 2-Amino-3-carboxymuconate semialdehyde. Reaction R02665. No gene is listed for this step.
(6) 2-Amino-3-carboxymuconate semialdehyde <=> Quinolinate. Quinolinate + H2O <=> 2-Amino-3-carboxymuconate semialdehyde (R04293). Non-enzymatic.
(7) Quinolinate <=> Nicotinate D-ribonucleotide. Reaction R03348 (nadC), as in step 3 of module M00115.
(8) Nicotinate D-ribonucleotide <=> Deamino-NAD+. Reaction R03005 (BM45_2218), as in step 4 of module M00115.
(9) Deamino-NAD+ <=> NAD+. Reaction R00189 (nadE), as in step 5 of module M00115. Alternatively: Reaction R00257 (nadE), as in step 5 of module M00115.

[De novo pyrimidine biosynthesis, glutamine (+ PRPP) => UMP (module M00051, partly present)]
(1) L-Glutamine <=> Carbamoyl phosphate. 2 ATP + L-Glutamine + HCO3- + H2O <=> 2 ADP + Orthophosphate + L-Glutamate + Carbamoyl phosphate (R00575, EC 6.3.5.5). Catalysed by carbamoyl-phosphate synthase large subunit: carB (BM45_2031); carbamoyl-phosphate synthase small subunit: carA (BM45_2033).
(2) Carbamoyl phosphate <=> N-Carbamoyl-L-aspartate. Carbamoyl phosphate + L-Aspartate <=> Orthophosphate + N-Carbamoyl-L-aspartate (R01397, EC 2.1.3.2). Catalysed by aspartate carbamoyltransferase catalytic subunit: pyrB (BM45_908).
(3) N-Carbamoyl-L-aspartate <=> (S)-Dihydroorotate. (S)-Dihydroorotate + H2O <=> N-Carbamoyl-L-aspartate (R01993, EC 3.5.2.3). Catalysed by dihydroorotase: pyrC (BM45_2588), pyrC (BM45_909).
(4) (S)-Dihydroorotate <=> Orotate. (S)-Dihydroorotate + Quinone <=> Orotate + Hydroquinone (R01868, EC 1.3.5.2). Catalysed by dihydroorotate dehydrogenase: pyrD (BM45_1861).
(5) Orotate + 5-Phospho-alpha-D-ribose 1-diphosphate <=> Orotidine 5'-phosphate. Orotidine 5'-phosphate + Diphosphate <=> Orotate + 5-Phospho-alpha-D-ribose 1-diphosphate (R01870, EC 2.4.2.10). Catalysed by orotate phosphoribosyltransferase: pyrE (BM45_190).
(6) Orotidine 5'-phosphate <=> UMP. Orotidine 5'-phosphate <=> UMP + CO2 (R00965, EC 4.1.1.23). Catalysed by orotidine-5'-phosphate decarboxylase: pyrF (BM45_2642).

[Thiamine biosynthesis, prokaryotes, AIR (+ DXP/glycine) => TMP/TPP (module M00895, partly present)]
(1) Sulfur-carrier protein <=> Adenylyl-[sulfur-carrier protein]. Reaction R07459. No gene is listed for this step.
(2) Adenylyl-[sulfur-carrier protein] <=> Thiocarboxy-[sulfur-carrier protein]. Reaction R07461. No gene is listed for this step.
(3) New starting compound: Glycine <=> Iminoglycine. Glycine + Oxygen <=> Iminoglycine + Hydrogen peroxide (R07463, EC 1.4.3.19). Catalysed by glycine oxidase: BM45_6.
(4) 1-Deoxy-D-xylulose 5-phosphate + Iminoglycine + Thiocarboxy-[sulfur-carrier protein] <=> 2-[(2R,5Z)-2-Carboxy-4-methylthiazol-5(2H)-ylidene]ethyl phosphate. 1-Deoxy-D-xylulose 5-phosphate + Iminoglycine + Thiocarboxy-[sulfur-carrier protein] <=> 2-[(2R,5Z)-2-Carboxy-4-methylthiazol-5(2H)-ylidene]ethyl phosphate + Sulfur-carrier protein + 2 H2O (R10247, EC 2.8.1.10). Catalysed by thiazole synthase: BM45_8.
(5) 2-[(2R,5Z)-2-Carboxy-4-methylthiazol-5(2H)-ylidene]ethyl phosphate <=> 2-(2-Carboxy-4-methylthiazol-5-yl)ethyl phosphate. Reaction R09977. No gene is listed for this step.
(6) New starting compound: Aminoimidazole ribotide <=> 4-Amino-2-methyl-5-(phosphooxymethyl)pyrimidine. Aminoimidazole ribotide + S-Adenosyl-L-methionine <=> 4-Amino-2-methyl-5-(phosphooxymethyl)pyrimidine + 5'-Deoxyadenosine + L-Methionine + Formate + CO (R03472, EC 4.1.99.17). Catalysed by phosphomethylpyrimidine synthase: thiC (BM45_2100).
(7) 4-Amino-2-methyl-5-(phosphooxymethyl)pyrimidine <=> 4-Amino-5-hydroxymethyl-2-methylpyrimidine diphosphate. ATP + 4-Amino-2-methyl-5-(phosphooxymethyl)pyrimidine <=> ADP + 4-Amino-5-hydroxymethyl-2-methylpyrimidine diphosphate (R04509, EC 2.7.4.7). Catalysed by hydroxymethylpyrimidine/phosphomethylpyrimidine kinase: thiD (BM45_1339), BM45_902.
(8) 4-Amino-5-hydroxymethyl-2-methylpyrimidine diphosphate + 2-(2-Carboxy-4-methylthiazol-5-yl)ethyl phosphate <=> Thiamin monophosphate. 4-Amino-5-hydroxymethyl-2-methylpyrimidine diphosphate + 2-(2-Carboxy-4-methylthiazol-5-yl)ethyl phosphate <=> Thiamin monophosphate + Diphosphate + CO2 (R10712, EC 2.5.1.3). Catalysed by thiamine-phosphate pyrophosphorylase: BM45_4243, thiE (BM45_9).
(9) Thiamin monophosphate <=> Thiamin diphosphate. ATP + Thiamin monophosphate <=> ADP + Thiamin diphosphate (R00617, EC 2.7.4.16). Catalysed by thiamine-monophosphate kinase: thiL (BM45_2639).

[Pyridoxal phosphate biosynthesis, erythrose-4P => pyridoxal-P (module M00124, partly present)]
(1) D-Erythrose 4-phosphate <=> 4-Phospho-D-erythronate. Reaction R01825. No gene is listed for this step.
(2) 4-Phospho-D-erythronate <=> 2-Oxo-3-hydroxy-4-phosphobutanoate. Reaction R04210. No gene is listed for this step.
